Lightreactions in Arabidopsis thaliana
Subsystem of Model Exported from COBRA Toolbox (emilpaulitz/PCM), a genome-scale metabolic model of Arabidopsis thaliana. It holds 7 reactions and 127 genes.

1. ATP phosphohydrolase, EC 3.6.1.5, 3.6.1.8, 3.6.1.15, 3.6.1.-, 7.1.2.2
   H2O, water + Adenosine 5-triphosphate -> Adenosine 5-diphosphate + Orthophosphate + H+, proton  (chloroplast)
   Genes: FNR2 [At1g20020] and (lcl_NW_015869079.1_prot_XP_016433650.1_29788 or lcl_NW_015894860.1_prot_XP_016447586.1_42333)

2. ATPase_h, EC 3.6.3.14
   Adenosine 5-diphosphate [chloroplast] + Orthophosphate [chloroplast] + 4 H+, proton [thylakoidLumen] <-> H2O, water [chloroplast] + Adenosine 5-triphosphate [chloroplast] + 3 H+, proton [chloroplast]
   Genes: (lcl_NC_001879.2_prot_NP_054481.2_7 or lcl_NC_001879.2_prot_NP_054481.2_84008) and (lcl_NC_001879.2_prot_NP_054482.2_8 or lcl_NC_001879.2_prot_NP_054482.2_84009) and (lcl_NC_001879.2_prot_NP_054483.1_84010 or lcl_NC_001879.2_prot_NP_054483.1_9) and (lcl_NC_001879.2_prot_NP_054484.1_10 or lcl_NC_001879.2_prot_NP_054484.1_84011) and (lcl_NC_001879.2_prot_NP_054505.1_31 or lcl_NC_001879.2_prot_NP_054505.1_84032 or lcl_NW_015813851.1_prot_XP_016497714.1_11814) and (lcl_NC_001879.2_prot_NP_054506.2_32 or lcl_NC_001879.2_prot_NP_054506.2_84033)
   Rhea 13065, 13066; KEGG R00086; MetaNetX MNXR153054

3. photosystem II, EC 1.10.3.9
   2 H2O, water [chloroplast] + 4 H+, proton [chloroplast] + 4 Photon [chloroplast] + 2 Plastoquinone-9 [chloroplast] -> O2, oxygen [chloroplast] + 2 Plastoquinol-9 [chloroplast] + 4 H+, proton [thylakoidLumen]
   Genes: ((lcl_NC_001879.2_prot_NP_054477.1_2 or lcl_NC_001879.2_prot_NP_054477.1_84003) and (lcl_NC_001879.2_prot_NP_054480.1_5 or lcl_NC_001879.2_prot_NP_054480.1_84006) and (lcl_NC_001879.2_prot_YP_002720022.1_6 or lcl_NC_001879.2_prot_YP_002720022.1_84007) and (lcl_NC_001879.2_prot_NP_054490.1_16 or lcl_NC_001879.2_prot_NP_054490.1_84017) and (lcl_NC_001879.2_prot_NP_054491.1_17 or lcl_NC_001879.2_prot_NP_054491.1_84018 or lcl_NW_015945826.1_prot_XP_016488181.1_78840) and (lcl_NC_001879.2_prot_NP_054492.2_18 or lcl_NC_001879.2_prot_NP_054492.2_84019) and (lcl_NC_001879.2_prot_NP_054494.1_20 or lcl_NC_001879.2_prot_NP_054494.1_84021) and (lcl_NC_001879.2_prot_NP_054514.1_40 or lcl_NC_001879.2_prot_NP_054514.1_84041) and (lcl_NC_001879.2_prot_NP_054515.2_41 or lcl_NC_001879.2_prot_NP_054515.2_84042) and (lcl_NC_001879.2_prot_NP_054516.1_42 or lcl_NC_001879.2_prot_NP_054516.1_84043) and (lcl_NC_001879.2_prot_NP_054517.1_43 or lcl_NC_001879.2_prot_NP_054517.1_84044 or lcl_NW_015929945.1_prot_XP_016477130.1_68894) and (lcl_NC_001879.2_prot_NP_054526.1_53 or lcl_NC_001879.2_prot_NP_054526.1_84054) and (lcl_NC_001879.2_prot_NP_054527.1_54 or lcl_NC_001879.2_prot_NP_054527.1_84055) and (lcl_NC_001879.2_prot_NP_054528.1_55 or lcl_NC_001879.2_prot_NP_054528.1_84056) and (lcl_NC_001879.2_prot_NP_054529.1_56 or lcl_NC_001879.2_prot_NP_054529.1_84057) and PSBP-1 [At1g06680] and NPQ4 [At1g44575] and PSBY [At1g67740] and PSBR [At1g79040] and PSBX [At2g06520] and PSBW [At2g30570] and PSBTN [At3g21055] and (lcl_NW_015824580.1_prot_XP_016502000.1_15682 or lcl_NW_015886712.1_prot_XP_016440879.1_36301 or lcl_NW_015886712.1_prot_XP_016440880.1_36302 or lcl_NW_015886712.1_prot_XP_016440881.1_36299 or lcl_NW_015886712.1_prot_XP_016440883.1_36300 or lcl_NW_015899976.1_prot_XP_016450000.1_44492 or lcl_NW_015913842.1_prot_XP_016463828.1_56916 or lcl_NW_015914861.1_prot_XP_016464803.1_57813 or lcl_NW_015951850.1_prot_XP_016491746.1_82032) and PSBQ-2 [At4g05180]) or ((lcl_NC_001879.2_prot_NP_054477.1_2 or lcl_NC_001879.2_prot_NP_054477.1_84003) and (lcl_NC_001879.2_prot_NP_054480.1_5 or lcl_NC_001879.2_prot_NP_054480.1_84006) and (lcl_NC_001879.2_prot_YP_002720022.1_6 or lcl_NC_001879.2_prot_YP_002720022.1_84007) and (lcl_NC_001879.2_prot_NP_054490.1_16 or lcl_NC_001879.2_prot_NP_054490.1_84017) and (lcl_NC_001879.2_prot_NP_054491.1_17 or lcl_NC_001879.2_prot_NP_054491.1_84018 or lcl_NW_015945826.1_prot_XP_016488181.1_78840) and (lcl_NC_001879.2_prot_NP_054492.2_18 or lcl_NC_001879.2_prot_NP_054492.2_84019) and (lcl_NC_001879.2_prot_NP_054494.1_20 or lcl_NC_001879.2_prot_NP_054494.1_84021) and (lcl_NC_001879.2_prot_NP_054514.1_40 or lcl_NC_001879.2_prot_NP_054514.1_84041) and (lcl_NC_001879.2_prot_NP_054515.2_41 or lcl_NC_001879.2_prot_NP_054515.2_84042) and (lcl_NC_001879.2_prot_NP_054516.1_42 or lcl_NC_001879.2_prot_NP_054516.1_84043) and (lcl_NC_001879.2_prot_NP_054517.1_43 or lcl_NC_001879.2_prot_NP_054517.1_84044 or lcl_NW_015929945.1_prot_XP_016477130.1_68894) and (lcl_NC_001879.2_prot_NP_054526.1_53 or lcl_NC_001879.2_prot_NP_054526.1_84054) and (lcl_NC_001879.2_prot_NP_054527.1_54 or lcl_NC_001879.2_prot_NP_054527.1_84055) and (lcl_NC_001879.2_prot_NP_054528.1_55 or lcl_NC_001879.2_prot_NP_054528.1_84056) and (lcl_NC_001879.2_prot_NP_054529.1_56 or lcl_NC_001879.2_prot_NP_054529.1_84057) and PSBP-1 [At1g06680] and NPQ4 [At1g44575] and PSBY [At1g67740] and PSBR [At1g79040] and PSBX [At2g06520] and PSBW [At2g30570] and PSBTN [At3g21055] and (lcl_NW_015824580.1_prot_XP_016502000.1_15682 or lcl_NW_015886712.1_prot_XP_016440879.1_36301 or lcl_NW_015886712.1_prot_XP_016440880.1_36302 or lcl_NW_015886712.1_prot_XP_016440881.1_36299 or lcl_NW_015886712.1_prot_XP_016440883.1_36300 or lcl_NW_015899976.1_prot_XP_016450000.1_44492 or lcl_NW_015913842.1_prot_XP_016463828.1_56916 or lcl_NW_015914861.1_prot_XP_016464803.1_57813 or lcl_NW_015951850.1_prot_XP_016491746.1_82032) and PSBQA [At4g21280]) or ((lcl_NC_001879.2_prot_NP_054477.1_2 or lcl_NC_001879.2_prot_NP_054477.1_84003) and (lcl_NC_001879.2_prot_NP_054480.1_5 or lcl_NC_001879.2_prot_NP_054480.1_84006) and (lcl_NC_001879.2_prot_YP_002720022.1_6 or lcl_NC_001879.2_prot_YP_002720022.1_84007) and (lcl_NC_001879.2_prot_NP_054490.1_16 or lcl_NC_001879.2_prot_NP_054490.1_84017) and (lcl_NC_001879.2_prot_NP_054491.1_17 or lcl_NC_001879.2_prot_NP_054491.1_84018 or lcl_NW_015945826.1_prot_XP_016488181.1_78840) and (lcl_NC_001879.2_prot_NP_054492.2_18 or lcl_NC_001879.2_prot_NP_054492.2_84019) and (lcl_NC_001879.2_prot_NP_054494.1_20 or lcl_NC_001879.2_prot_NP_054494.1_84021) and (lcl_NC_001879.2_prot_NP_054514.1_40 or lcl_NC_001879.2_prot_NP_054514.1_84041) and (lcl_NC_001879.2_prot_NP_054515.2_41 or lcl_NC_001879.2_prot_NP_054515.2_84042) and (lcl_NC_001879.2_prot_NP_054516.1_42 or lcl_NC_001879.2_prot_NP_054516.1_84043) and (lcl_NC_001879.2_prot_NP_054517.1_43 or lcl_NC_001879.2_prot_NP_054517.1_84044 or lcl_NW_015929945.1_prot_XP_016477130.1_68894) and (lcl_NC_001879.2_prot_NP_054526.1_53 or lcl_NC_001879.2_prot_NP_054526.1_84054) and (lcl_NC_001879.2_prot_NP_054527.1_54 or lcl_NC_001879.2_prot_NP_054527.1_84055) and (lcl_NC_001879.2_prot_NP_054528.1_55 or lcl_NC_001879.2_prot_NP_054528.1_84056) and (lcl_NC_001879.2_prot_NP_054529.1_56 or lcl_NC_001879.2_prot_NP_054529.1_84057) and PSBP-1 [At1g06680] and NPQ4 [At1g44575] and PSBY [At1g67740] and PSBR [At1g79040] and PSBX [At2g06520] and PSBW [At2g30570] and PSBTN [At3g21055] and PSBQ-2 [At4g05180] and (lcl_NW_015886712.1_prot_XP_016440881.1_36299 or lcl_NW_015899976.1_prot_XP_016450000.1_44492 or lcl_NW_015913842.1_prot_XP_016463828.1_56916 or lcl_NW_015914861.1_prot_XP_016464803.1_57813 or lcl_NW_015951850.1_prot_XP_016491746.1_82032)) or ((lcl_NC_001879.2_prot_NP_054477.1_2 or lcl_NC_001879.2_prot_NP_054477.1_84003) and (lcl_NC_001879.2_prot_NP_054480.1_5 or lcl_NC_001879.2_prot_NP_054480.1_84006) and (lcl_NC_001879.2_prot_YP_002720022.1_6 or lcl_NC_001879.2_prot_YP_002720022.1_84007) and (lcl_NC_001879.2_prot_NP_054490.1_16 or lcl_NC_001879.2_prot_NP_054490.1_84017) and (lcl_NC_001879.2_prot_NP_054491.1_17 or lcl_NC_001879.2_prot_NP_054491.1_84018 or lcl_NW_015945826.1_prot_XP_016488181.1_78840) and (lcl_NC_001879.2_prot_NP_054492.2_18 or lcl_NC_001879.2_prot_NP_054492.2_84019) and (lcl_NC_001879.2_prot_NP_054494.1_20 or lcl_NC_001879.2_prot_NP_054494.1_84021) and (lcl_NC_001879.2_prot_NP_054514.1_40 or lcl_NC_001879.2_prot_NP_054514.1_84041) and (lcl_NC_001879.2_prot_NP_054515.2_41 or lcl_NC_001879.2_prot_NP_054515.2_84042) and (lcl_NC_001879.2_prot_NP_054516.1_42 or lcl_NC_001879.2_prot_NP_054516.1_84043) and (lcl_NC_001879.2_prot_NP_054517.1_43 or lcl_NC_001879.2_prot_NP_054517.1_84044 or lcl_NW_015929945.1_prot_XP_016477130.1_68894) and (lcl_NC_001879.2_prot_NP_054526.1_53 or lcl_NC_001879.2_prot_NP_054526.1_84054) and (lcl_NC_001879.2_prot_NP_054527.1_54 or lcl_NC_001879.2_prot_NP_054527.1_84055) and (lcl_NC_001879.2_prot_NP_054528.1_55 or lcl_NC_001879.2_prot_NP_054528.1_84056) and (lcl_NC_001879.2_prot_NP_054529.1_56 or lcl_NC_001879.2_prot_NP_054529.1_84057) and PSBP-1 [At1g06680] and NPQ4 [At1g44575] and PSBY [At1g67740] and PSBR [At1g79040] and PSBX [At2g06520] and PSBW [At2g30570] and PSBTN [At3g21055] and PSBQA [At4g21280] and (lcl_NW_015886712.1_prot_XP_016440881.1_36299 or lcl_NW_015899976.1_prot_XP_016450000.1_44492 or lcl_NW_015913842.1_prot_XP_016463828.1_56916 or lcl_NW_015914861.1_prot_XP_016464803.1_57813 or lcl_NW_015951850.1_prot_XP_016491746.1_82032))
   KEGG R09503; MetaNetX MNXR112923

4. Plastoquinol:oxidized-plastocyanin oxidoreductase, EC 7.1.1.6
   2 H+, proton [chloroplast] + 2 Oxidized plastocyanin [chloroplast] + Plastoquinol-9 [chloroplast] -> 2 Reduced plastocyanin [chloroplast] + Plastoquinone-9 [chloroplast] + 4 H+, proton [thylakoidLumen]
   KEGG R08409

5. photosystem I, EC 1.97.1.12
   Oxidized ferredoxin + Photon + Reduced plastocyanin -> Reduced ferredoxin + Oxidized plastocyanin  (chloroplast)
   Genes: ((lcl_NC_001879.2_prot_NP_054496.1_22 or lcl_NC_001879.2_prot_NP_054496.1_84023 or lcl_NW_015926895.1_prot_XP_016474838.1_66823) and (lcl_NC_001879.2_prot_NP_054497.2_23 or lcl_NC_001879.2_prot_NP_054497.2_84024) and (lcl_NC_001879.2_prot_NP_054509.1_35 or lcl_NC_001879.2_prot_NP_054509.1_84036) and (lcl_NC_001879.2_prot_NP_054521.1_47 or lcl_NC_001879.2_prot_NP_054521.1_84048) and (lcl_NC_001879.2_prot_NP_054558.1_82 or lcl_NC_001879.2_prot_NP_054558.1_84083) and (lcl_NW_015834774.1_prot_XP_016505719.1_19024 or lcl_NW_015905660.1_prot_XP_016455922.1_49809) and PSAO [At1g08380] and (lcl_NW_015803801.1_prot_XP_016486164.1_7666 or lcl_NW_015806929.1_prot_XP_016494611.1_9006 or lcl_NW_015888917.1_prot_XP_016443569.1_38716 or lcl_NW_015890481.1_prot_XP_016445186.1_40170) and PSAF [At1g31330] and PSAH2 [At1g52230] and PSAG [At1g55670] and (lcl_NW_015810953.1_prot_XP_016496470.1_10688 or lcl_NW_015819441.1_prot_XP_016500062.1_13925 or lcl_NW_015835951.1_prot_XP_016506114.1_19377) and PSI-P [At2g46820] and (lcl_NW_015804916.1_prot_XP_016491148.1_8141 or lcl_NW_015888927.1_prot_XP_016443581.1_38725 or lcl_NW_015888927.1_prot_XP_016443582.1_38726 or lcl_NW_015889503.1_prot_XP_016444222.1_39306) and PSAN [At5g64040]) or ((lcl_NC_001879.2_prot_NP_054496.1_22 or lcl_NC_001879.2_prot_NP_054496.1_84023 or lcl_NW_015926895.1_prot_XP_016474838.1_66823) and (lcl_NC_001879.2_prot_NP_054497.2_23 or lcl_NC_001879.2_prot_NP_054497.2_84024) and (lcl_NC_001879.2_prot_NP_054509.1_35 or lcl_NC_001879.2_prot_NP_054509.1_84036) and (lcl_NC_001879.2_prot_NP_054521.1_47 or lcl_NC_001879.2_prot_NP_054521.1_84048) and (lcl_NC_001879.2_prot_NP_054558.1_82 or lcl_NC_001879.2_prot_NP_054558.1_84083) and (lcl_NW_015834774.1_prot_XP_016505719.1_19024 or lcl_NW_015905660.1_prot_XP_016455922.1_49809) and PSAO [At1g08380] and (lcl_NW_015803801.1_prot_XP_016486164.1_7666 or lcl_NW_015806929.1_prot_XP_016494611.1_9006 or lcl_NW_015888917.1_prot_XP_016443569.1_38716 or lcl_NW_015890481.1_prot_XP_016445186.1_40170) and PSAF [At1g31330] and PSAG [At1g55670] and (lcl_NW_015810953.1_prot_XP_016496470.1_10688 or lcl_NW_015819441.1_prot_XP_016500062.1_13925 or lcl_NW_015835951.1_prot_XP_016506114.1_19377) and PSI-P [At2g46820] and PSAH-1 [At3g16140] and (lcl_NW_015804916.1_prot_XP_016491148.1_8141 or lcl_NW_015888927.1_prot_XP_016443581.1_38725 or lcl_NW_015888927.1_prot_XP_016443582.1_38726 or lcl_NW_015889503.1_prot_XP_016444222.1_39306) and PSAN [At5g64040]) or ((lcl_NC_001879.2_prot_NP_054496.1_22 or lcl_NC_001879.2_prot_NP_054496.1_84023 or lcl_NW_015926895.1_prot_XP_016474838.1_66823) and (lcl_NC_001879.2_prot_NP_054497.2_23 or lcl_NC_001879.2_prot_NP_054497.2_84024) and (lcl_NC_001879.2_prot_NP_054509.1_35 or lcl_NC_001879.2_prot_NP_054509.1_84036) and (lcl_NC_001879.2_prot_NP_054521.1_47 or lcl_NC_001879.2_prot_NP_054521.1_84048) and (lcl_NC_001879.2_prot_NP_054558.1_82 or lcl_NC_001879.2_prot_NP_054558.1_84083) and (lcl_NW_015834774.1_prot_XP_016505719.1_19024 or lcl_NW_015905660.1_prot_XP_016455922.1_49809) and PSAO [At1g08380] and (lcl_NW_015803801.1_prot_XP_016486164.1_7666 or lcl_NW_015806929.1_prot_XP_016494611.1_9006 or lcl_NW_015888917.1_prot_XP_016443569.1_38716 or lcl_NW_015890481.1_prot_XP_016445186.1_40170) and PSAF [At1g31330] and PSAH2 [At1g52230] and PSAG [At1g55670] and PSI-P [At2g46820] and (lcl_NW_015804916.1_prot_XP_016491148.1_8141 or lcl_NW_015888927.1_prot_XP_016443581.1_38725 or lcl_NW_015888927.1_prot_XP_016443582.1_38726 or lcl_NW_015889503.1_prot_XP_016444222.1_39306) and lcl_NW_015819441.1_prot_XP_016500062.1_13925 and PSAN [At5g64040]) or ((lcl_NC_001879.2_prot_NP_054496.1_22 or lcl_NC_001879.2_prot_NP_054496.1_84023 or lcl_NW_015926895.1_prot_XP_016474838.1_66823) and (lcl_NC_001879.2_prot_NP_054497.2_23 or lcl_NC_001879.2_prot_NP_054497.2_84024) and (lcl_NC_001879.2_prot_NP_054509.1_35 or lcl_NC_001879.2_prot_NP_054509.1_84036) and (lcl_NC_001879.2_prot_NP_054521.1_47 or lcl_NC_001879.2_prot_NP_054521.1_84048) and (lcl_NC_001879.2_prot_NP_054558.1_82 or lcl_NC_001879.2_prot_NP_054558.1_84083) and PSAO [At1g08380] and (lcl_NW_015803801.1_prot_XP_016486164.1_7666 or lcl_NW_015806929.1_prot_XP_016494611.1_9006 or lcl_NW_015888917.1_prot_XP_016443569.1_38716 or lcl_NW_015890481.1_prot_XP_016445186.1_40170) and PSAF [At1g31330] and PSAH2 [At1g52230] and PSAG [At1g55670] and (lcl_NW_015810953.1_prot_XP_016496470.1_10688 or lcl_NW_015819441.1_prot_XP_016500062.1_13925 or lcl_NW_015835951.1_prot_XP_016506114.1_19377) and PSI-P [At2g46820] and (lcl_NW_015834774.1_prot_XP_016505719.1_19024 or lcl_NW_015879310.1_prot_XP_016437083.1_32876 or lcl_NW_015905660.1_prot_XP_016455922.1_49809 or lcl_NW_015914202.1_prot_XP_016464230.1_57288) and (lcl_NW_015804916.1_prot_XP_016491148.1_8141 or lcl_NW_015888927.1_prot_XP_016443581.1_38725 or lcl_NW_015888927.1_prot_XP_016443582.1_38726 or lcl_NW_015889503.1_prot_XP_016444222.1_39306) and PSAN [At5g64040]) or ((lcl_NC_001879.2_prot_NP_054496.1_22 or lcl_NC_001879.2_prot_NP_054496.1_84023 or lcl_NW_015926895.1_prot_XP_016474838.1_66823) and (lcl_NC_001879.2_prot_NP_054497.2_23 or lcl_NC_001879.2_prot_NP_054497.2_84024) and (lcl_NC_001879.2_prot_NP_054509.1_35 or lcl_NC_001879.2_prot_NP_054509.1_84036) and (lcl_NC_001879.2_prot_NP_054521.1_47 or lcl_NC_001879.2_prot_NP_054521.1_84048) and (lcl_NC_001879.2_prot_NP_054558.1_82 or lcl_NC_001879.2_prot_NP_054558.1_84083) and (lcl_NW_015834774.1_prot_XP_016505719.1_19024 or lcl_NW_015905660.1_prot_XP_016455922.1_49809) and PSAO [At1g08380] and (lcl_NW_015803801.1_prot_XP_016486164.1_7666 or lcl_NW_015806929.1_prot_XP_016494611.1_9006 or lcl_NW_015888917.1_prot_XP_016443569.1_38716 or lcl_NW_015890481.1_prot_XP_016445186.1_40170) and PSAF [At1g31330] and PSAG [At1g55670] and PSI-P [At2g46820] and PSAH-1 [At3g16140] and (lcl_NW_015804916.1_prot_XP_016491148.1_8141 or lcl_NW_015888927.1_prot_XP_016443581.1_38725 or lcl_NW_015888927.1_prot_XP_016443582.1_38726 or lcl_NW_015889503.1_prot_XP_016444222.1_39306) and lcl_NW_015819441.1_prot_XP_016500062.1_13925 and PSAN [At5g64040]) or ((lcl_NC_001879.2_prot_NP_054496.1_22 or lcl_NC_001879.2_prot_NP_054496.1_84023 or lcl_NW_015926895.1_prot_XP_016474838.1_66823) and (lcl_NC_001879.2_prot_NP_054497.2_23 or lcl_NC_001879.2_prot_NP_054497.2_84024) and (lcl_NC_001879.2_prot_NP_054509.1_35 or lcl_NC_001879.2_prot_NP_054509.1_84036) and (lcl_NC_001879.2_prot_NP_054521.1_47 or lcl_NC_001879.2_prot_NP_054521.1_84048) and (lcl_NC_001879.2_prot_NP_054558.1_82 or lcl_NC_001879.2_prot_NP_054558.1_84083) and PSAO [At1g08380] and (lcl_NW_015803801.1_prot_XP_016486164.1_7666 or lcl_NW_015806929.1_prot_XP_016494611.1_9006 or lcl_NW_015888917.1_prot_XP_016443569.1_38716 or lcl_NW_015890481.1_prot_XP_016445186.1_40170) and PSAF [At1g31330] and PSAG [At1g55670] and (lcl_NW_015810953.1_prot_XP_016496470.1_10688 or lcl_NW_015819441.1_prot_XP_016500062.1_13925 or lcl_NW_015835951.1_prot_XP_016506114.1_19377) and PSI-P [At2g46820] and PSAH-1 [At3g16140] and (lcl_NW_015834774.1_prot_XP_016505719.1_19024 or lcl_NW_015879310.1_prot_XP_016437083.1_32876 or lcl_NW_015905660.1_prot_XP_016455922.1_49809 or lcl_NW_015914202.1_prot_XP_016464230.1_57288) and (lcl_NW_015804916.1_prot_XP_016491148.1_8141 or lcl_NW_015888927.1_prot_XP_016443581.1_38725 or lcl_NW_015888927.1_prot_XP_016443582.1_38726 or lcl_NW_015889503.1_prot_XP_016444222.1_39306) and PSAN [At5g64040]) or ((lcl_NC_001879.2_prot_NP_054496.1_22 or lcl_NC_001879.2_prot_NP_054496.1_84023 or lcl_NW_015926895.1_prot_XP_016474838.1_66823) and (lcl_NC_001879.2_prot_NP_054497.2_23 or lcl_NC_001879.2_prot_NP_054497.2_84024) and (lcl_NC_001879.2_prot_NP_054509.1_35 or lcl_NC_001879.2_prot_NP_054509.1_84036) and (lcl_NC_001879.2_prot_NP_054521.1_47 or lcl_NC_001879.2_prot_NP_054521.1_84048) and (lcl_NC_001879.2_prot_NP_054558.1_82 or lcl_NC_001879.2_prot_NP_054558.1_84083) and PSAO [At1g08380] and (lcl_NW_015803801.1_prot_XP_016486164.1_7666 or lcl_NW_015806929.1_prot_XP_016494611.1_9006 or lcl_NW_015888917.1_prot_XP_016443569.1_38716 or lcl_NW_015890481.1_prot_XP_016445186.1_40170) and PSAF [At1g31330] and PSAH2 [At1g52230] and PSAG [At1g55670] and PSI-P [At2g46820] and (lcl_NW_015834774.1_prot_XP_016505719.1_19024 or lcl_NW_015879310.1_prot_XP_016437083.1_32876 or lcl_NW_015905660.1_prot_XP_016455922.1_49809 or lcl_NW_015914202.1_prot_XP_016464230.1_57288) and (lcl_NW_015804916.1_prot_XP_016491148.1_8141 or lcl_NW_015888927.1_prot_XP_016443581.1_38725 or lcl_NW_015888927.1_prot_XP_016443582.1_38726 or lcl_NW_015889503.1_prot_XP_016444222.1_39306) and lcl_NW_015819441.1_prot_XP_016500062.1_13925 and PSAN [At5g64040]) or ((lcl_NC_001879.2_prot_NP_054496.1_22 or lcl_NC_001879.2_prot_NP_054496.1_84023 or lcl_NW_015926895.1_prot_XP_016474838.1_66823) and (lcl_NC_001879.2_prot_NP_054497.2_23 or lcl_NC_001879.2_prot_NP_054497.2_84024) and (lcl_NC_001879.2_prot_NP_054509.1_35 or lcl_NC_001879.2_prot_NP_054509.1_84036) and (lcl_NC_001879.2_prot_NP_054521.1_47 or lcl_NC_001879.2_prot_NP_054521.1_84048) and (lcl_NC_001879.2_prot_NP_054558.1_82 or lcl_NC_001879.2_prot_NP_054558.1_84083) and PSAO [At1g08380] and (lcl_NW_015803801.1_prot_XP_016486164.1_7666 or lcl_NW_015806929.1_prot_XP_016494611.1_9006 or lcl_NW_015888917.1_prot_XP_016443569.1_38716 or lcl_NW_015890481.1_prot_XP_016445186.1_40170) and PSAF [At1g31330] and PSAG [At1g55670] and PSI-P [At2g46820] and PSAH-1 [At3g16140] and (lcl_NW_015834774.1_prot_XP_016505719.1_19024 or lcl_NW_015879310.1_prot_XP_016437083.1_32876 or lcl_NW_015905660.1_prot_XP_016455922.1_49809 or lcl_NW_015914202.1_prot_XP_016464230.1_57288) and (lcl_NW_015804916.1_prot_XP_016491148.1_8141 or lcl_NW_015888927.1_prot_XP_016443581.1_38725 or lcl_NW_015888927.1_prot_XP_016443582.1_38726 or lcl_NW_015889503.1_prot_XP_016444222.1_39306) and lcl_NW_015819441.1_prot_XP_016500062.1_13925 and PSAN [At5g64040])
   KEGG R09542; MetaNetX MNXR112961

6. Ferredoxin:NADP+ oxidoreductase, EC 1.18.1.2
   NADP+ + H+, proton + 2 Reduced ferredoxin <-> NADPH + 2 Oxidized ferredoxin  (chloroplast)
   Genes: FNR2 [At1g20020] and (lcl_NW_015869079.1_prot_XP_016433650.1_29788 or lcl_NW_015894860.1_prot_XP_016447586.1_42333)
   KEGG R01195; MetaNetX MNXR99609

7. ferredoxin---quinone oxidoreductase (H+-translocating); NDH-1L complex; 7.1.1.10, EC 7.1.1.-
   6 H+, proton [chloroplast] + 2 Reduced ferredoxin [chloroplast] + Plastoquinone-9 [chloroplast] -> 2 Oxidized ferredoxin [chloroplast] + Plastoquinol-9 [chloroplast] + 4 H+, proton [thylakoidLumen]
   Genes: lcl_NC_001879.2_prot_NP_054502.1_28 or lcl_NC_001879.2_prot_NP_054502.1_84029 or lcl_NC_001879.2_prot_NP_054503.2_29 or lcl_NC_001879.2_prot_NP_054503.2_84030 or lcl_NC_001879.2_prot_NP_054504.1_30 or lcl_NC_001879.2_prot_NP_054504.1_84031 or lcl_NC_001879.2_prot_NP_054547.1_72 or lcl_NC_001879.2_prot_NP_054547.1_84073 or lcl_NC_001879.2_prot_NP_054557.2_81 or lcl_NC_001879.2_prot_NP_054557.2_84082 or lcl_NC_001879.2_prot_NP_054559.1_83 or lcl_NC_001879.2_prot_NP_054559.1_84084 or lcl_NC_001879.2_prot_NP_054560.1_84 or lcl_NC_001879.2_prot_NP_054560.1_84085 or lcl_NC_001879.2_prot_NP_054561.1_84086 or lcl_NC_001879.2_prot_NP_054561.1_85 or lcl_NC_001879.2_prot_NP_054562.1_84087 or lcl_NC_001879.2_prot_NP_054562.1_86 or lcl_NC_001879.2_prot_NP_054563.1_84088 or lcl_NC_001879.2_prot_NP_054563.1_87 or lcl_NC_001879.2_prot_NP_054570.1_84095 or lcl_NC_001879.2_prot_NP_054570.1_94 or lcl_NW_015796775.1_prot_XP_016451654.1_4532 or lcl_NW_015799119.1_prot_XP_016463566.1_5633 or lcl_NW_015923783.1_prot_XP_016472295.1_64544 or lcl_NW_015923815.1_prot_XP_016472314.1_64562 or lcl_NW_015946950.1_prot_XP_016488873.1_79457 or lcl_NW_015947333.1_prot_XP_016489098.1_79658
   Note: 10.7554/eLife.49305

Genes: FNR2, lcl_NW_015869079.1_prot_XP_016433650.1_29788, lcl_NW_015894860.1_prot_XP_016447586.1_42333, lcl_NC_001879.2_prot_NP_054481.2_7, lcl_NC_001879.2_prot_NP_054481.2_84008, lcl_NC_001879.2_prot_NP_054482.2_8, lcl_NC_001879.2_prot_NP_054482.2_84009, lcl_NC_001879.2_prot_NP_054483.1_84010, lcl_NC_001879.2_prot_NP_054483.1_9, lcl_NC_001879.2_prot_NP_054484.1_10, lcl_NC_001879.2_prot_NP_054484.1_84011, lcl_NC_001879.2_prot_NP_054505.1_31, lcl_NC_001879.2_prot_NP_054505.1_84032, lcl_NW_015813851.1_prot_XP_016497714.1_11814, lcl_NC_001879.2_prot_NP_054506.2_32, lcl_NC_001879.2_prot_NP_054506.2_84033, lcl_NC_001879.2_prot_NP_054496.1_22, lcl_NC_001879.2_prot_NP_054496.1_84023, lcl_NW_015926895.1_prot_XP_016474838.1_66823, lcl_NC_001879.2_prot_NP_054497.2_23, lcl_NC_001879.2_prot_NP_054497.2_84024, lcl_NC_001879.2_prot_NP_054509.1_35, lcl_NC_001879.2_prot_NP_054509.1_84036, lcl_NC_001879.2_prot_NP_054521.1_47, lcl_NC_001879.2_prot_NP_054521.1_84048, lcl_NC_001879.2_prot_NP_054558.1_82, lcl_NC_001879.2_prot_NP_054558.1_84083, lcl_NW_015834774.1_prot_XP_016505719.1_19024, lcl_NW_015905660.1_prot_XP_016455922.1_49809, PSAO, lcl_NW_015803801.1_prot_XP_016486164.1_7666, lcl_NW_015806929.1_prot_XP_016494611.1_9006, lcl_NW_015888917.1_prot_XP_016443569.1_38716, lcl_NW_015890481.1_prot_XP_016445186.1_40170, PSAF, PSAH2, PSAG, lcl_NW_015810953.1_prot_XP_016496470.1_10688, lcl_NW_015819441.1_prot_XP_016500062.1_13925, lcl_NW_015835951.1_prot_XP_016506114.1_19377, PSI-P, lcl_NW_015804916.1_prot_XP_016491148.1_8141, lcl_NW_015888927.1_prot_XP_016443581.1_38725, lcl_NW_015888927.1_prot_XP_016443582.1_38726, lcl_NW_015889503.1_prot_XP_016444222.1_39306, PSAN, PSAH-1, lcl_NW_015879310.1_prot_XP_016437083.1_32876, lcl_NW_015914202.1_prot_XP_016464230.1_57288, lcl_NC_001879.2_prot_NP_054477.1_2, lcl_NC_001879.2_prot_NP_054477.1_84003, lcl_NC_001879.2_prot_NP_054480.1_5, lcl_NC_001879.2_prot_NP_054480.1_84006, lcl_NC_001879.2_prot_YP_002720022.1_6, lcl_NC_001879.2_prot_YP_002720022.1_84007, lcl_NC_001879.2_prot_NP_054490.1_16, lcl_NC_001879.2_prot_NP_054490.1_84017, lcl_NC_001879.2_prot_NP_054491.1_17, lcl_NC_001879.2_prot_NP_054491.1_84018, lcl_NW_015945826.1_prot_XP_016488181.1_78840, lcl_NC_001879.2_prot_NP_054492.2_18, lcl_NC_001879.2_prot_NP_054492.2_84019, lcl_NC_001879.2_prot_NP_054494.1_20, lcl_NC_001879.2_prot_NP_054494.1_84021, lcl_NC_001879.2_prot_NP_054514.1_40, lcl_NC_001879.2_prot_NP_054514.1_84041, lcl_NC_001879.2_prot_NP_054515.2_41, lcl_NC_001879.2_prot_NP_054515.2_84042, lcl_NC_001879.2_prot_NP_054516.1_42, lcl_NC_001879.2_prot_NP_054516.1_84043, lcl_NC_001879.2_prot_NP_054517.1_43, lcl_NC_001879.2_prot_NP_054517.1_84044, lcl_NW_015929945.1_prot_XP_016477130.1_68894, lcl_NC_001879.2_prot_NP_054526.1_53, lcl_NC_001879.2_prot_NP_054526.1_84054, lcl_NC_001879.2_prot_NP_054527.1_54, lcl_NC_001879.2_prot_NP_054527.1_84055, lcl_NC_001879.2_prot_NP_054528.1_55, lcl_NC_001879.2_prot_NP_054528.1_84056, lcl_NC_001879.2_prot_NP_054529.1_56, lcl_NC_001879.2_prot_NP_054529.1_84057, PSBP-1, NPQ4, PSBY, PSBR, PSBX, PSBW, PSBTN, lcl_NW_015824580.1_prot_XP_016502000.1_15682, lcl_NW_015886712.1_prot_XP_016440879.1_36301, lcl_NW_015886712.1_prot_XP_016440880.1_36302, lcl_NW_015886712.1_prot_XP_016440881.1_36299, lcl_NW_015886712.1_prot_XP_016440883.1_36300, lcl_NW_015899976.1_prot_XP_016450000.1_44492, lcl_NW_015913842.1_prot_XP_016463828.1_56916, lcl_NW_015914861.1_prot_XP_016464803.1_57813, lcl_NW_015951850.1_prot_XP_016491746.1_82032, PSBQ-2, PSBQA, lcl_NC_001879.2_prot_NP_054502.1_28, lcl_NC_001879.2_prot_NP_054502.1_84029, lcl_NC_001879.2_prot_NP_054503.2_29, lcl_NC_001879.2_prot_NP_054503.2_84030, lcl_NC_001879.2_prot_NP_054504.1_30, lcl_NC_001879.2_prot_NP_054504.1_84031, lcl_NC_001879.2_prot_NP_054547.1_72, lcl_NC_001879.2_prot_NP_054547.1_84073, lcl_NC_001879.2_prot_NP_054557.2_81, lcl_NC_001879.2_prot_NP_054557.2_84082, lcl_NC_001879.2_prot_NP_054559.1_83, lcl_NC_001879.2_prot_NP_054559.1_84084, lcl_NC_001879.2_prot_NP_054560.1_84, lcl_NC_001879.2_prot_NP_054560.1_84085, lcl_NC_001879.2_prot_NP_054561.1_84086, lcl_NC_001879.2_prot_NP_054561.1_85, lcl_NC_001879.2_prot_NP_054562.1_84087, lcl_NC_001879.2_prot_NP_054562.1_86, lcl_NC_001879.2_prot_NP_054563.1_84088, lcl_NC_001879.2_prot_NP_054563.1_87, lcl_NC_001879.2_prot_NP_054570.1_84095, lcl_NC_001879.2_prot_NP_054570.1_94, lcl_NW_015796775.1_prot_XP_016451654.1_4532, lcl_NW_015799119.1_prot_XP_016463566.1_5633, lcl_NW_015923783.1_prot_XP_016472295.1_64544, lcl_NW_015923815.1_prot_XP_016472314.1_64562, lcl_NW_015946950.1_prot_XP_016488873.1_79457, lcl_NW_015947333.1_prot_XP_016489098.1_79658